One subsystem of 1196163.3 (emmamglass/PATHGENN), a genome-scale metabolic model of Listeria monocytogenes serotype 1/2b str. 10-0810: 3 reactions and 5 genes.
The model file names no subsystems; reactions are grouped by the subsystem or pathway that their identifiers have in BiGG, VMH, KEGG or MetaCyc, so a group may be only a fragment of its pathway.
Identifiers like lmoj:LM220_03832 are KEGG genes, often of other species, which seem to stand in for this genome's matching genes.

- Butirosin B <-> Butirosin A in the cytosol. R08911 (EC 5.1.3.-), encoded by ag:BAE07069.
- NADPH + FMN + H+ <-> NADP + FMNH2 in the cytosol. FMN reductase (EC 1.5.1.-, 1.5.1.29, 1.5.1.38), encoded by lmoj:LM220_03832 or lmf:LMOf2365_2144 or lmf:LMOf2365_0957 or lmp:MUO_01670.
- NAD + FMNH2 <-> NADH + FMN + H+ in the cytosol. FMNH2:NAD+ oxidoreductase (EC 1.5.1.-, 1.5.1.29, 1.5.1.39), encoded by lmf:LMOf2365_2144.

Genes: lmoj:LM220_03832, lmf:LMOf2365_2144, lmf:LMOf2365_0957, lmp:MUO_01670, ag:BAE07069

Subsystem: Butirosin and neomycin biosynthesis